One subsystem of Lactobacillus equicursoris DSM 19284 = JCM 14600 = CIP 110162 (Tjmoutinho/Lactobacillus), a genome-scale metabolic model of Lactobacillus equicursoris DSM 19284 = JCM 14600 = CIP 110162: 4 reactions and 6 genes.
The model file names no subsystems; reactions are grouped by the subsystem or pathway that their identifiers have in BiGG, VMH, KEGG or MetaCyc, so a group may be only a fragment of its pathway.

- ATP + Thiamin ⇌ AMP + TPP + H+ in the cytosol. ATP:thiamine diphosphotransferase (EC 2.7.6.2), encoded by 1293597_._3_._peg_._226.
- ATP + H+ + Thiamine phosphate ⇌ ADP + TPP in the cytosol. ATP:thiamin-phosphate phosphotransferase (EC 2.7.4.16), encoded by 1293597_._3_._peg_._1480.
- H2O + Thiamin → H+ + Toxopyrimidine + 4-Methyl-5--2-hydroxyethyl-thiazole in the cytosol. Thiamin hydrolase (EC 3.5.99.2), encoded by 1293597_._3_._peg_._962.
- Pyruvate + H+ + Glyceraldehyde3-phosphate → CO2 + 1-deoxy-D-xylulose5-phosphate in the cytosol. 1-Deoxy-D-xylulose-5-phosphate pyruvate-lyase (carboxylating) (EC 2.2.1.7), encoded by 1293597_._3_._peg_._1170 or 1293597_._3_._peg_._1171 or 1293597_._3_._peg_._1172.

Genes: 1293597_._3_._peg_._226, 1293597_._3_._peg_._962, 1293597_._3_._peg_._1170, 1293597_._3_._peg_._1171, 1293597_._3_._peg_._1172, 1293597_._3_._peg_._1480

Subsystem: Thiamine metabolism